Metabolite Repair in an organism or community that the file does not name
Subsystem of SRR9205905.asm1 (Gibbons-Lab/2021_microbiome_course_data), a genome-scale metabolic model of an organism or community that the file does not name. It holds 8 reactions and 2 genes.
The model file names no subsystems; reactions are grouped by the subsystem or pathway that their identifiers have in BiGG, VMH, KEGG or MetaCyc, so a group may be only a fragment of its pathway.

1. NADH hydratase
   H2O + NADH => (R)-NADHX  (cytosol)
   Genes: k141_14_137 (can also be spontaneous)

2. NADHX epimerase
   Adenosine 5'-(3-{5-[(2S)-5-carbamoyl-2-hydroxy-3,4-dihydropyridin-1-yl]-5-deoxy-?-D-ribofuranosyl} dihydrogen diphosphate) <=> (R)-NADHX  (cytosol)
   Genes: k141_14_24

3. NADH hydratase
   H2O + NADH => Adenosine 5'-(3-{5-[(2S)-5-carbamoyl-2-hydroxy-3,4-dihydropyridin-1-yl]-5-deoxy-?-D-ribofuranosyl} dihydrogen diphosphate)  (cytosol)
   Genes: k141_14_137 (can also be spontaneous)

4. NADHX dehydratase
   ADP + Adenosine 5'-(3-{5-[(2S)-5-carbamoyl-2-hydroxy-3,4-dihydropyridin-1-yl]-5-deoxy-?-D-ribofuranosyl} dihydrogen diphosphate) => AMP + H+ + NADH + Phosphate  (cytosol)
   Genes: k141_14_24

5. NADPH hydratase
   H2O + NADPH => (R)-NADPHX  (cytosol)
   Genes: k141_14_137 (can also be spontaneous)

6. NADPHX epimerase
   (R)-NADPHX <=> (S)-NADPHX  (cytosol)
   Genes: k141_14_24

7. NADPHX dehydratase
   ADP + (S)-NADPHX => AMP + H+ + NADPH + Phosphate  (cytosol)
   Genes: k141_14_24

8. NADPH hydratase
   H2O + NADPH => (S)-NADPHX  (cytosol)
   Genes: k141_14_137 (can also be spontaneous)

Genes: k141_14_137, k141_14_24